Fructose Metabolism (SMP0438760)

Organism: Ochrobactrum anthropi ATCC 49188
Category: Metabolite Pathway / Metabolic
Propagated by homology from SMP0000930

Summary
Fructose metabolism begins with the transport of Beta-D-fructofuranose through a fructose PTS permease, resulting in a Beta-D-fructofuranose 1-phosphate. This compound is phosphorylated by an ATP driven 1-phosphofructokinase resulting in a fructose 1,6-biphosphate. This compound can either react with a fructose bisphosphate aldolase class 1 resulting in D-glyceraldehyde 3-phosphate and a dihydroxyacetone phosphate or through a fructose biphosphate aldolase class 2 resulting in a D-glyceraldehyde 3-phosphate. This compound can then either react in a reversible triosephosphate isomerase resulting in a dihydroxyacetone phosphate or react with a phosphate through a NAD dependent Glyceraldehyde 3-phosphate dehydrogenase resulting in a glyceric acid 1,3-biphosphate. This compound is desphosphorylated by a phosphoglycerate kinase resulting in a 3-phosphoglyceric acid.This compound in turn can either react with a 2,3-bisphosphoglycerate-independent phosphoglycerate mutase or a 2,3-bisphosphoglycerate-independent phosphoglycerate mutase resulting in a 2-phospho-D-glyceric acid. This compound interacts with an enolase resulting in a phosphoenolpyruvic acid and water. Phosphoenolpyruvic acid can react either through a AMP driven phosphoenoylpyruvate synthase or a ADP driven pyruvate kinase protein complex resulting in a pyruvic acid. Pyruvic acid reacts with CoA through a NAD driven pyruvate dehydrogenase complex resulting in a carbon dioxide and a Acetyl-CoA which gets incorporated into the TCA cycle pathway.